Metabolic pathways - Skermanella cutis (part 7 of 10)
KEGG pathway skt01100
Organism: Skermanella cutis (Prokaryotes > Bacteria > Alphaproteobacteria > Skermanella)
The steps and any description are KEGG's general ones. This genome's genes are matched to them by orthology.

Further reactions:
  2,5-Dioxopentanoate <=> 2-Oxoglutarate. 2,5-Dioxopentanoate + NADP+ + H2O <=> 2-Oxoglutarate + NADPH + H+ (R00264, EC 1.2.1.26, 1.2.1.3). Catalysed by aldehyde dehydrogenase (NAD+): IGS68_17490, IGS68_28245; 2,5-dioxopentanoate dehydrogenase: IGS68_08975.
  dTDP-4-oxo-6-deoxy-D-glucose <=> dTDP-4-amino-4,6-dideoxy-D-galactose. dTDP-4-amino-4,6-dideoxy-D-galactose + 2-Oxoglutarate <=> dTDP-4-oxo-6-deoxy-D-glucose + L-Glutamate (R04438, EC 2.6.1.59). Catalysed by dTDP-4-amino-4,6-dideoxygalactose transaminase: rffA (IGS68_33140).
  Prephenate <=> Phenylpyruvate. Prephenate <=> Phenylpyruvate + H2O + CO2 (R01373, EC 4.2.1.51). Catalysed by prephenate dehydratase: IGS68_01740; chorismate mutase / prephenate dehydratase: IGS68_10470.
  Phenylpyruvate <=> L-Phenylalanine. L-Phenylalanine + 2-Oxoglutarate <=> Phenylpyruvate + L-Glutamate (R00694, EC 2.6.1.1, 2.6.1.9). Catalysed by aspartate aminotransferase: IGS68_06720; histidinol-phosphate aminotransferase: IGS68_10475, hisC.
  Prephenate <=> 3-(4-Hydroxyphenyl)pyruvate. Prephenate + NAD+ <=> 3-(4-Hydroxyphenyl)pyruvate + CO2 + NADH + H+ (R01728, EC 1.3.1.12). Catalysed by cyclohexadieny/prephenate dehydrogenase: IGS68_10480.
  L-Arogenate <=> L-Phenylalanine. L-Arogenate <=> L-Phenylalanine + H2O + CO2 (R00691, EC 4.2.1.51). Catalysed by prephenate dehydratase: IGS68_01740; chorismate mutase / prephenate dehydratase: IGS68_10470.
  UDP-glucuronate <=> UDP-D-xylose. UDP-glucuronate <=> UDP-D-xylose + CO2 (R01384, EC 4.1.1.35). Catalysed by UDP-glucuronate decarboxylase: IGS68_20930.
  Methanol <=> Formaldehyde. Methanol + 2 Ferricytochrome cL <=> Formaldehyde + 2 Ferrocytochrome cL + 2 H+ (R01146, EC 1.1.2.10). Catalysed by lanthanide-dependent methanol dehydrogenase: IGS68_06280.
  D-Arginine <=> 5-Guanidino-2-oxopentanoate. D-Arginine + Acceptor + H2O <=> 5-Guanidino-2-oxopentanoate + Ammonia + Reduced acceptor (R11018, EC 1.4.99.6). Catalysed by D-arginine dehydrogenase: IGS68_04410.
  GDP-4-dehydro-6-deoxy-D-mannose <=> GDP-L-fucose. GDP-L-fucose + NADP+ <=> GDP-4-dehydro-6-deoxy-D-mannose + NADPH + H+ (R05692, EC 1.1.1.271). Catalysed by GDP-L-fucose synthase: IGS68_02265.
  Hexadecanoic acid <=> Palmitoyl-CoA. ATP + Hexadecanoic acid + CoA <=> AMP + Palmitoyl-CoA + Diphosphate (R01280, EC 6.2.1.3). Catalysed by long-chain-fatty-acid---CoA ligase: IGS68_02795, IGS68_03405, IGS68_20475, IGS68_33935.
  Ubiquinone + NADH + H+ => Ubiquinol + NAD+. Ubiquinone + NADH + H+ + 4 H+ <=> Ubiquinol + NAD+ + 4 H+ (R11945, EC 7.1.1.2). Catalysed by NADH-quinone oxidoreductase subunit A: IGS68_13420; NADH-quinone oxidoreductase subunit B: IGS68_13415; NADH-quinone oxidoreductase subunit C: IGS68_11055, IGS68_13410; NADH-quinone oxidoreductase subunit D: IGS68_11050, IGS68_13405; NADH-quinone oxidoreductase subunit E: nuoE (IGS68_13400); NADH-quinone oxidoreductase subunit F: nuoF (IGS68_13395); NADH-quinone oxidoreductase subunit G: IGS68_13390; NADH-quinone oxidoreductase subunit H: nuoH (IGS68_13385); NADH-quinone oxidoreductase subunit I: nuoI (IGS68_13380); NADH-quinone oxidoreductase subunit J: IGS68_13375; NADH-quinone oxidoreductase subunit K: nuoK (IGS68_13370); NADH-quinone oxidoreductase subunit L: nuoL (IGS68_13365); NADH-quinone oxidoreductase subunit M: IGS68_13360; NADH-quinone oxidoreductase subunit N: nuoN (IGS68_13355).
  D-Ribose 5-phosphate <=> 5-Phospho-alpha-D-ribose 1-diphosphate. ATP + D-Ribose 5-phosphate <=> AMP + 5-Phospho-alpha-D-ribose 1-diphosphate (R01049, EC 2.7.6.1). Catalysed by ribose-phosphate pyrophosphokinase: IGS68_04280.
  Thiosulfate <=> Sulfate. Thiosulfate + 5 H2O + 8 Ferricytochrome c <=> 2 Sulfate + 8 Ferrocytochrome c + 10 H+ (R10151). Catalysed by L-cysteine S-thiosulfotransferase: soxA (IGS68_04780); L-cysteine S-thiosulfotransferase: soxX (IGS68_04765); S-sulfosulfanyl-L-cysteine sulfohydrolase: soxB (IGS68_23555); sulfane dehydrogenase subunit SoxC: soxC (IGS68_23590); sulfur-oxidizing protein SoxY: IGS68_04770, IGS68_06245, IGS68_15475, soxY (IGS68_23565); sulfur-oxidizing protein SoxZ: soxZ (IGS68_04775), soxZ (IGS68_23560); S-disulfanyl-L-cysteine oxidoreductase SoxD: IGS68_23585.
  Hydrogen sulfide <=> Sulfur. Hydrogen sulfide + 2 Ferricytochrome c <=> Sulfur + 2 Ferrocytochrome c + 2 H+ (R09499, EC 1.8.2.3). Catalysed by sulfide dehydrogenase [flavocytochrome c] flavoprotein chain: IGS68_04760, IGS68_23605; cytochrome subunit of sulfide dehydrogenase: IGS68_04755, IGS68_23610.
  2-Oxoadipate <=> Glutaryl-CoA. 2-Oxoadipate + CoA + NAD+ <=> Glutaryl-CoA + CO2 + NADH + H+ (R01933, EC 1.2.1.-). Catalysed by dihydrolipoyl dehydrogenase: lpdA, IGS68_23495; 2-oxoglutarate dehydrogenase E2 component (dihydrolipoamide succinyltransferase): odhB.
  Malonyl-[acyl-carrier protein] + Hexadecanoyl-[acp] <=> 3-Oxostearoyl-[acp]. Hexadecanoyl-[acp] + Malonyl-[acyl-carrier protein] <=> 3-Oxostearoyl-[acp] + Acyl-carrier protein + CO2 (R07762, EC 2.3.1.179, 2.3.1.41). Catalysed by 3-oxoacyl-[acyl-carrier-protein] synthase I: IGS68_29690; 3-oxoacyl-[acyl-carrier-protein] synthase II: fabF, IGS68_33050, IGS68_33080.
  3-Oxostearoyl-[acp] <=> (3R)-3-Hydroxyoctadecanoyl-[acyl-carrier protein]. 3-Oxostearoyl-[acp] + NADPH + H+ <=> (3R)-3-Hydroxyoctadecanoyl-[acyl-carrier protein] + NADP+ (R07763, EC 1.1.1.100). Catalysed by 3-oxoacyl-[acyl-carrier protein] reductase: IGS68_16970, fabG, IGS68_24325, IGS68_25210, IGS68_28460, IGS68_29475, IGS68_30555, IGS68_30565, IGS68_31785, IGS68_33065.
  (3R)-3-Hydroxyoctadecanoyl-[acyl-carrier protein] <=> (2E)-Octadecenoyl-[acp]. (3R)-3-Hydroxyoctadecanoyl-[acyl-carrier protein] <=> (2E)-Octadecenoyl-[acp] + H2O (R07764, EC 2.3.1.-, 4.2.1.-). Catalysed by 3-hydroxyacyl-[acyl-carrier-protein] dehydratase: fabZ, IGS68_29660, IGS68_33070.
  (2E)-Octadecenoyl-[acp] <=> Octadecanoyl-[acyl-carrier protein]. (2E)-Octadecenoyl-[acp] + NADH + H+ <=> Octadecanoyl-[acyl-carrier protein] + NAD+ (R07765, EC 1.3.1.9). Catalysed by enoyl-[acyl-carrier protein] reductase I: fabI, IGS68_33060; enoyl-[acyl-carrier protein] reductase II: IGS68_05700.
  Retinol <=> Retinal. Retinol + NAD+ <=> Retinal + NADH + H+ (R02124, EC 1.1.1.1). Catalysed by S-(hydroxymethyl)glutathione dehydrogenase / alcohol dehydrogenase: IGS68_06225, IGS68_27980; alcohol dehydrogenase, propanol-preferring: IGS68_25575.
  CoA <=> Acyl-carrier protein. CoA + Apo-[acyl-carrier protein] <=> Adenosine 3',5'-bisphosphate + Acyl-carrier protein (R01625, EC 2.7.8.7, 2.7.8.-). Catalysed by holo-[acyl-carrier protein] synthase: IGS68_14555; 4'-phosphopantetheinyl transferase: IGS68_32235.
  Pantetheine 4'-phosphate <=> Dephospho-CoA. Dephospho-CoA + H2O <=> Pantetheine 4'-phosphate + AMP (R03036, EC 3.6.1.9). Catalysed by nucleoside triphosphate diphosphatase: mazG (IGS68_12605).
  Acetyl-CoA <=> Malonyl-CoA. Malonyl-CoA <=> Acetyl-CoA + CO2 (R00233, EC 4.1.1.9). Catalysed by malonyl-CoA decarboxylase: IGS68_12790, IGS68_13470.
  Acetoacetyl-CoA <=> Acetoacetate. Succinyl-CoA + Acetoacetate <=> Succinate + Acetoacetyl-CoA (R00410, EC 2.8.3.5). Catalysed by 3-oxoacid CoA-transferase subunit A: IGS68_24910; 3-oxoacid CoA-transferase subunit B: IGS68_24905.
  Acetoacetyl-CoA <=> (S)-3-Hydroxybutanoyl-CoA. (S)-3-Hydroxybutanoyl-CoA + NADP+ <=> Acetoacetyl-CoA + NADPH + H+ (R01976, EC 1.1.1.157). Catalysed by 3-hydroxybutyryl-CoA dehydrogenase: IGS68_09470, IGS68_10625.
  (R)-3-Hydroxybutanoyl-CoA <=> Poly-beta-hydroxybutyrate. n (R)-3-Hydroxybutanoyl-CoA <=> Poly-beta-hydroxybutyrate + n CoA (R04254, EC 2.3.1.304). Catalysed by poly[(R)-3-hydroxyalkanoate] polymerase subunit PhaC: phaC (IGS68_12100), IGS68_12110, IGS68_14340, phaC (IGS68_16095), IGS68_18210.
  Poly-beta-hydroxybutyrate <=> (R)-3-((R)-3-Hydroxybutanoyloxy)butanoate. Poly-beta-hydroxybutyrate + H2O <=> Poly[(R)-3-hydroxybutanoate]x + (R)-3-((R)-3-Hydroxybutanoyloxy)butanoate (R05118, EC 3.1.1.75). Catalysed by poly(3-hydroxybutyrate) depolymerase: IGS68_05640, phaZ (IGS68_23850).
  (R)-3-((R)-3-Hydroxybutanoyloxy)butanoate <=> (R)-3-Hydroxybutanoate. (R)-3-((R)-3-Hydroxybutanoyloxy)butanoate + H2O <=> 2 (R)-3-Hydroxybutanoate (R00048, EC 3.1.1.22). Catalysed by hydroxybutyrate-dimer hydrolase: IGS68_10710.
  3-Oxopropanoate <=> beta-Alanine. L-Alanine + 3-Oxopropanoate <=> Pyruvate + beta-Alanine (R00907, EC 2.6.1.18). Catalysed by beta-alanine--pyruvate transaminase: IGS68_06605.
  Methylmalonate <=> (R)-Methylmalonyl-CoA. Methylmalonate + CoA + ATP <=> (R)-Methylmalonyl-CoA + AMP + Diphosphate (R03383, EC 6.2.1.-). Catalysed by malonyl-CoA/methylmalonyl-CoA synthetase: IGS68_01845, IGS68_12795.
  Propanoyl-CoA <=> 2-Methylacetoacetyl-CoA. Propanoyl-CoA + Acetyl-CoA <=> CoA + 2-Methylacetoacetyl-CoA (R00927, EC 2.3.1.16). Catalysed by acetyl-CoA acyltransferase: IGS68_03430.
  2,5-Dichloro-4-oxohex-2-enedioate <=> 2,5-Dichloro-carboxymethylenebut-2-en-4-olide. 2,5-Dichloro-carboxymethylenebut-2-en-4-olide + H2O <=> 2,5-Dichloro-4-oxohex-2-enedioate (R06835, EC 3.1.1.45). Catalysed by carboxymethylenebutenolidase: IGS68_14065, IGS68_26265.
  L-Glutamate <=> L-Glutamine. L-Glutamine + H2O <=> L-Glutamate + Ammonia (R00256, EC 3.5.1.2, 6.3.5.5). Catalysed by carbamoyl-phosphate synthase large subunit: carB; carbamoyl-phosphate synthase small subunit: carA; phosphoribosylformylglycinamidine synthase subunit PurQ / glutaminase: purQ.
  L-Glutamate <=> D-Glutamate (R00260, EC 5.1.1.3). Catalysed by glutamate racemase: IGS68_06345.
  2-Oxoglutarate <=> L-Glutamate. 2 L-Glutamate + NADP+ <=> L-Glutamine + 2-Oxoglutarate + NADPH + H+ (R00114, EC 1.4.1.13). Catalysed by glutamate synthase (NADPH) large chain: gltB; glutamate synthase (NADPH) small chain: IGS68_20985, IGS68_28920.
  L-Glutamate <=> (S)-1-Pyrroline-5-carboxylate. (S)-1-Pyrroline-5-carboxylate + NAD+ + 2 H2O <=> L-Glutamate + NADH + H+ (R00707, EC 1.2.1.88). Catalysed by RHH-type transcriptional regulator, proline utilization regulon repressor / proline dehydrogenase / delta 1-pyrroline-5-carboxylate dehydrogenase: putA.
  2-Oxoglutarate <=> L-Glutamate. L-Glutamate + NAD+ + H2O <=> 2-Oxoglutarate + Ammonia + NADH + H+ (R00243, EC 1.4.1.2). Catalysed by glutamate dehydrogenase: IGS68_27170.
  Glyoxylate <=> 2-Hydroxy-3-oxopropanoate. 2 Glyoxylate <=> 2-Hydroxy-3-oxopropanoate + CO2 (R00013, EC 4.1.1.47). Catalysed by tartronate-semialdehyde synthase: gcl (IGS68_32380).
  Glyoxylate <=> Glycolate. Glycolate + NADP+ <=> Glyoxylate + NADPH + H+ (R00465, EC 1.1.1.79). Catalysed by glyoxylate/hydroxypyruvate reductase: IGS68_01805.
  (4R)-4-Hydroxy-2-oxoglutarate <=> L-erythro-4-Hydroxyglutamate. L-erythro-4-Hydroxyglutamate + 2-Oxoglutarate <=> (4R)-4-Hydroxy-2-oxoglutarate + L-Glutamate (R05052, EC 2.6.1.1). Catalysed by aspartate aminotransferase: IGS68_06720.
  L-erythro-4-Hydroxyglutamate <=> L-1-Pyrroline-3-hydroxy-5-carboxylate. L-1-Pyrroline-3-hydroxy-5-carboxylate + NAD+ + 2 H2O <=> L-erythro-4-Hydroxyglutamate + NADH + H+ (R04444, EC 1.2.1.88). Catalysed by RHH-type transcriptional regulator, proline utilization regulon repressor / proline dehydrogenase / delta 1-pyrroline-5-carboxylate dehydrogenase: putA.
  L-erythro-4-Hydroxyglutamate <=> L-1-Pyrroline-3-hydroxy-5-carboxylate. L-1-Pyrroline-3-hydroxy-5-carboxylate + NADP+ + 2 H2O <=> L-erythro-4-Hydroxyglutamate + NADPH + H+ (R04445, EC 1.2.1.88). Catalysed by RHH-type transcriptional regulator, proline utilization regulon repressor / proline dehydrogenase / delta 1-pyrroline-5-carboxylate dehydrogenase: putA.
  L-erythro-4-Hydroxyglutamate <=> L-4-Hydroxyglutamate semialdehyde. L-erythro-4-Hydroxyglutamate + NADH + H+ <=> L-4-Hydroxyglutamate semialdehyde + NAD+ + H2O (R05051, EC 1.2.1.88). Catalysed by RHH-type transcriptional regulator, proline utilization regulon repressor / proline dehydrogenase / delta 1-pyrroline-5-carboxylate dehydrogenase: putA.
  (4R)-4-Hydroxy-2-oxoglutarate <=> L-erythro-4-Hydroxyglutamate. D-Aspartate + (4R)-4-Hydroxy-2-oxoglutarate <=> Oxaloacetate + L-erythro-4-Hydroxyglutamate (R05053, EC 2.6.1.21). Catalysed by D-alanine transaminase: IGS68_12565.
  Glyoxylate <=> Glycolate. Glycolate + Acceptor <=> Glyoxylate + Reduced acceptor (R00476, EC 1.1.99.14). Catalysed by glycolate dehydrogenase FAD-linked subunit: IGS68_21655; glycolate dehydrogenase FAD-binding subunit: glcE; glycolate dehydrogenase iron-sulfur subunit: glcF.
  L-Serine + Glyoxylate <=> Glycine + Hydroxypyruvate. L-Serine + Pyruvate <=> Hydroxypyruvate + L-Alanine (R00585, EC 2.6.1.51). Catalysed by alanine-glyoxylate transaminase / serine-glyoxylate transaminase / serine-pyruvate transaminase: IGS68_01595.
  Pyridoxine <=> Pyridoxine phosphate. ATP + Pyridoxine <=> ADP + Pyridoxine phosphate (R01909, EC 2.7.1.35). Catalysed by pyridoxine kinase: pdxY (IGS68_03925).
  Hydroxypyruvate <=> 2-Hydroxy-3-oxopropanoate (R01394, EC 5.3.1.22). Catalysed by hydroxypyruvate isomerase: hyi (IGS68_32385).
  Glycine <=> L-Threonine. L-Threonine <=> Glycine + Acetaldehyde (R00751, EC 4.1.2.48). Catalysed by threonine aldolase: IGS68_08455.
  Acetate <=> Acetyl adenylate. ATP + Acetate <=> Diphosphate + Acetyl adenylate (R00316, EC 6.2.1.1). Catalysed by acetyl-CoA synthetase: IGS68_10175, IGS68_27080, acs.
  Acetyl adenylate <=> Acetyl-CoA. Acetyl adenylate + CoA <=> AMP + Acetyl-CoA (R00236, EC 6.2.1.1). Catalysed by acetyl-CoA synthetase: IGS68_10175, IGS68_27080, acs.
  Acetaldehyde <=> Acetate. Acetaldehyde + NAD+ + H2O <=> Acetate + NADH + H+ (R00710, EC 1.2.1.3). Catalysed by aldehyde dehydrogenase (NAD+): IGS68_17490, IGS68_28245; alcohol / (R,R)-butanediol / aldehyde dehydrogenase: IGS68_33445.
  Acetaldehyde <=> Acetate. Acetaldehyde + NADP+ + H2O <=> Acetate + NADPH + H+ (R00711, EC 1.2.1.-). Catalysed by aldehyde dehydrogenase: IGS68_16435.
  Acetaldehyde <=> Phosphonoacetaldehyde. Phosphonoacetaldehyde + H2O <=> Acetaldehyde + Orthophosphate (R00747, EC 3.11.1.1). Catalysed by phosphonoacetaldehyde hydrolase: IGS68_25160.
  alpha-D-Ribose 1-methylphosphonate 5-triphosphate <=> alpha-D-Ribose 1-methylphosphonate 5-phosphate. alpha-D-Ribose 1-methylphosphonate 5-triphosphate + H2O <=> alpha-D-Ribose 1-methylphosphonate 5-phosphate + Diphosphate (R10186, EC 3.6.1.63). Catalysed by alpha-D-ribose 1-methylphosphonate 5-triphosphate diphosphatase: IGS68_00400, IGS68_27945.
  alpha-D-Ribose 1,2-cyclic phosphate 5-phosphate <=> D-Ribose 1,5-bisphosphate. alpha-D-Ribose 1,2-cyclic phosphate 5-phosphate + H2O <=> D-Ribose 1,5-bisphosphate (R10205, EC 3.1.4.55). Catalysed by phosphoribosyl 1,2-cyclic phosphate phosphodiesterase: IGS68_12630.
  (S)-Lactate <=> (R)-Lactate (R01450, EC 5.1.2.1). Catalysed by lactate racemase: larA (IGS68_04140).
  Pyruvate <=> (R)-Lactate. (R)-Lactate + 2 Ferricytochrome c <=> Pyruvate + 2 Ferrocytochrome c + 2 H+ (R00197, EC 1.1.2.4). Catalysed by D-lactate dehydrogenase (cytochrome): IGS68_06965.
  Acetyl phosphate <=> Acetate. Acetyl phosphate + H2O <=> Acetate + Orthophosphate (R00317, EC 3.6.1.7). Catalysed by acylphosphatase: IGS68_05920.
  Pyruvate <=> (R)-Lactate. (R)-Lactate + Acceptor <=> Pyruvate + Reduced acceptor (R00297, EC 1.1.99.6). Catalysed by D-lactate dehydrogenase: IGS68_32840.
  Pyruvate <=> (S)-Lactate. (S)-Lactate + NAD+ <=> Pyruvate + NADH + H+ (R00703, EC 1.1.1.27). Catalysed by L-lactate dehydrogenase: IGS68_03560.
  Pyruvate <=> L-Cysteine. L-Cysteine + H2O <=> Hydrogen sulfide + Pyruvate + Ammonia (R00782, EC 4.4.1.13). Catalysed by cysteine-S-conjugate beta-lyase: metC.
  L-Cystine <=> Thiocysteine. L-Cystine + H2O <=> Pyruvate + Ammonia + Thiocysteine (R02408, EC 4.4.1.13). Catalysed by cysteine-S-conjugate beta-lyase: metC.
  L-Cysteate <=> 3-Sulfopyruvate. L-Cysteate + 2-Oxoglutarate <=> 3-Sulfopyruvate + L-Glutamate (R02433, EC 2.6.1.1). Catalysed by aspartate aminotransferase: IGS68_06720.
  Pyruvate <=> D-Alanine. D-Alanine + 2-Oxoglutarate <=> Pyruvate + D-Glutamate (R01148, EC 2.6.1.21). Catalysed by D-alanine transaminase: IGS68_12565.
  D-Alanine <=> D-Alanyl-D-alanine. ATP + 2 D-Alanine <=> ADP + Orthophosphate + D-Alanyl-D-alanine (R01150, EC 6.3.2.4). Catalysed by D-alanine-D-alanine ligase: IGS68_06840.
  Pyruvate <=> D-Alanine. D-Amino acid + Pyruvate <=> 2-Oxo acid + D-Alanine (R01344, EC 2.6.1.21). Catalysed by D-alanine transaminase: IGS68_12565.
  Pyruvate <=> Mercaptopyruvate. Mercaptopyruvate + Thioredoxin <=> Hydrogen sulfide + Pyruvate + Thioredoxin disulfide (R03105, EC 2.8.1.2). Catalysed by thiosulfate/3-mercaptopyruvate sulfurtransferase: sseA (IGS68_12745).
  3-Sulfinylpyruvate <=> 3-Sulfino-L-alanine. 3-Sulfino-L-alanine + 2-Oxoglutarate <=> 3-Sulfinylpyruvate + L-Glutamate (R02619, EC 2.6.1.1). Catalysed by aspartate aminotransferase: IGS68_06720.
  L-Cysteine + [Enzyme]-cysteine <=> [Enzyme]-S-sulfanylcysteine. [Enzyme]-cysteine + L-Cysteine <=> [Enzyme]-S-sulfanylcysteine + L-Alanine (R07460, EC 2.8.1.7). Catalysed by cysteine desulfurase: IGS68_06365, IGS68_09195, nifS (IGS68_09320), IGS68_13760.
  Mercaptopyruvate <=> L-Cysteine. L-Cysteine + 2-Oxoglutarate <=> Mercaptopyruvate + Glutamate (R00896, EC 2.6.1.1). Catalysed by aspartate aminotransferase: IGS68_06720.
  Phosphoenolpyruvate <=> Pyruvate. Nucleoside triphosphate + Pyruvate <=> NDP + Phosphoenolpyruvate (R02320, EC 2.7.1.40). Catalysed by pyruvate kinase: pyk, IGS68_32350.
  Oxaloacetate <=> L-Aspartate. L-Aspartate + H2O + Oxygen <=> Oxaloacetate + Ammonia + Hydrogen peroxide (R00357, EC 1.4.3.16). Catalysed by L-aspartate oxidase: IGS68_18770.
  Glyoxylate <=> Glycolate. Glycolate + NAD+ <=> Glyoxylate + NADH + H+ (R00717, EC 1.1.1.26, 1.1.1.29). Catalysed by glyoxylate reductase: IGS68_27220; glycerate dehydrogenase: IGS68_16005.
  2-Oxoglutarate <=> Succinyl-CoA. 2-Oxoglutarate + CoA + NAD+ <=> Succinyl-CoA + CO2 + NADH + H+ (R08549, EC 1.2.1.105). Catalysed by 2-oxoglutarate dehydrogenase E1 component: IGS68_23525; dihydrolipoyl dehydrogenase: lpdA, IGS68_23495; 2-oxoglutarate dehydrogenase E2 component (dihydrolipoamide succinyltransferase): odhB.
  D-Glutamate <=> D-Glutamine. D-Glutamine + H2O <=> D-Glutamate + Ammonia (R01579, EC 3.5.1.2). Catalysed by phosphoribosylformylglycinamidine synthase subunit PurQ / glutaminase: purQ.
  (3S)-Citramalyl-CoA <=> (S)-2-Methylmalate. Succinyl-CoA + (S)-2-Methylmalate <=> Succinate + (3S)-Citramalyl-CoA (R03154, EC 2.8.3.22). Catalysed by itaconate CoA-transferase: IGS68_05130.
  Long-chain acyl-[acyl-carrier protein] <=> 5'-Methylthioadenosine. Acyl-[acyl-carrier protein] + S-Adenosyl-L-methionine <=> Acyl-carrier protein + 5'-Methylthioadenosine + N-Acyl-L-homoserine lactone (R08940, EC 2.3.1.184). Catalysed by acyl homoserine lactone synthase: IGS68_20745; acyl homoserine lactone synthase: IGS68_34240.
  Succinate semialdehyde <=> 2,4-Dihydroxyhept-2-enedioate. Succinate semialdehyde + Pyruvate <=> 2,4-Dihydroxyhept-2-enedioate (R01647, EC 4.1.2.52). Catalysed by 4-hydroxy-2-oxoheptanedioate aldolase: IGS68_16775, IGS68_31210.
  4-Hydroxybutanoic acid <=> Succinate semialdehyde. 4-Hydroxybutanoic acid + NAD+ <=> Succinate semialdehyde + NADH + H+ (R01644, EC 1.1.1.61). Catalysed by 4-hydroxybutyrate dehydrogenase: IGS68_09080.
  2-Methylpropanoyl-CoA <=> 2-Methylprop-2-enoyl-CoA. 2-Methylpropanoyl-CoA + Acceptor <=> 2-Methylprop-2-enoyl-CoA + Reduced acceptor (R02661, EC 1.3.8.1, 1.3.8.7). Catalysed by butyryl-CoA dehydrogenase: IGS68_00440; acyl-CoA dehydrogenase: IGS68_09430, IGS68_12060, IGS68_13535.
  2-Methylprop-2-enoyl-CoA <=> (S)-3-Hydroxyisobutyryl-CoA. 2-Methylprop-2-enoyl-CoA + H2O <=> (S)-3-Hydroxyisobutyryl-CoA (R04224, EC 4.2.1.17). Catalysed by enoyl-CoA hydratase: IGS68_27765.
  (S)-3-Hydroxyisobutyrate <=> (S)-Methylmalonate semialdehyde. (S)-3-Hydroxyisobutyrate + NAD+ <=> (S)-Methylmalonate semialdehyde + NADH + H+ (R05066, EC 1.1.1.31). Catalysed by 3-hydroxyisobutyrate dehydrogenase: mmsB (IGS68_23790).
  (S)-Methylmalonate semialdehyde <=> Propanoyl-CoA. (S)-Methylmalonate semialdehyde + CoA + NAD+ <=> Propanoyl-CoA + CO2 + NADH + H+ (R00935, EC 1.2.1.27). Catalysed by malonate-semialdehyde dehydrogenase (acetylating) / methylmalonate-semialdehyde dehydrogenase: IGS68_22355.
  (S)-Methylmalonate semialdehyde <=> Methylmalonate. (S)-Methylmalonate semialdehyde + NAD+ + H2O <=> Methylmalonate + NADH + H+ (R03869, EC 1.2.1.3). Catalysed by aldehyde dehydrogenase (NAD+): IGS68_17490, IGS68_28245.
  (S)-Methylmalonate semialdehyde <=> L-3-Aminoisobutanoate. L-Alanine + (S)-Methylmalonate semialdehyde <=> Pyruvate + L-3-Aminoisobutanoate (R04187, EC 2.6.1.18). Catalysed by beta-alanine--pyruvate transaminase: IGS68_06605.
  Phosphatidylcholine <=> Phosphatidate. Phosphatidylcholine + H2O <=> Phosphatidate + Choline (R01310, EC 3.1.4.4). Catalysed by phospholipase D1/2: IGS68_22500.
  D-Phenylalanine <=> Phenylpyruvate. D-Phenylalanine + H2O + Quinone <=> Phenylpyruvate + Ammonia + Hydroquinone (R01374, EC 1.4.5.1). Catalysed by D-amino-acid dehydrogenase: IGS68_08765, IGS68_11120.
  Phenylpyruvate <=> 2-Hydroxyphenylacetate. Phenylpyruvate + Oxygen <=> 2-Hydroxyphenylacetate + CO2 (R01372, EC 1.13.11.27). Catalysed by 4-hydroxyphenylpyruvate dioxygenase: hppD.
  D-Phenylalanine <=> Phenylpyruvate. D-Phenylalanine + 2-Oxoglutarate <=> Phenylpyruvate + D-Glutamate (R01582, EC 2.6.1.21). Catalysed by D-alanine transaminase: IGS68_12565.
  2-Phenylacetamide <=> Phenylacetic acid. 2-Phenylacetamide + H2O <=> Phenylacetic acid + Ammonia (R02540, EC 3.5.1.4). Catalysed by amidase: IGS68_00320, IGS68_06545.
  Benzene-1,2,4-triol <=> 2-Maleylacetate. Benzene-1,2,4-triol + Oxygen <=> 2-Maleylacetate (R03891, EC 1.13.11.37). Catalysed by hydroxyquinol 1,2-dioxygenase: IGS68_31315.
  Benzene-1,2,4-triol <=> 3-Hydroxy-cis,cis-muconate. Benzene-1,2,4-triol + Oxygen <=> 3-Hydroxy-cis,cis-muconate (R04061, EC 1.13.11.37). Catalysed by hydroxyquinol 1,2-dioxygenase: IGS68_31315.
  3-Fumarylpyruvate <=> Fumarate + Pyruvate. 3-Fumarylpyruvate + H2O <=> Fumarate + Pyruvate (R01085, EC 3.7.1.20). Catalysed by fumarylpyruvate hydrolase: IGS68_13115.
  L-Phenylalanine <=> 2-Phenylacetamide. L-Phenylalanine + Oxygen <=> 2-Phenylacetamide + CO2 (R00698, EC 1.11.1.21). Catalysed by catalase-peroxidase: katG (IGS68_15810).
  L-Phenylalanine <=> L-Tyrosine. Tetrahydrobiopterin + L-Phenylalanine + Oxygen <=> Dihydrobiopterin + L-Tyrosine + H2O (R01795, EC 1.14.16.1). Catalysed by phenylalanine-4-hydroxylase: IGS68_12945.
  Mandelonitrile <=> Prunasin. Prunasin + H2O <=> Mandelonitrile + D-Glucose (R02558, EC 3.2.1.21). Catalysed by beta-glucosidase: IGS68_10655.
  Prunasin <=> Amygdalin. Prunasin + D-Glucose <=> Amygdalin + H2O (R02985, EC 3.2.1.21). Catalysed by beta-glucosidase: IGS68_10655.
  Quercetin <=> Isoquercitrin. Isoquercitrin + H2O <=> Quercetin + beta-D-Glucose (R13065, EC 3.2.1.21). Catalysed by beta-glucosidase: IGS68_10655.
  4-Coumaryl alcohol <=> p-Hydroxyphenyl lignin (R04007, EC 1.11.1.21). Catalysed by catalase-peroxidase: katG.
  Coniferyl alcohol <=> Guaiacyl lignin (R02596, EC 1.11.1.21). Catalysed by catalase-peroxidase: katG.
  Sinapyl alcohol <=> Syringyl lignin (R03919, EC 1.11.1.21). Catalysed by catalase-peroxidase: katG.
  Itaconate <=> Itaconyl-CoA. ATP + Itaconate + CoA <=> ADP + Orthophosphate + Itaconyl-CoA (R02404, EC 6.2.1.5). Catalysed by succinyl-CoA synthetase alpha subunit: sucD; succinyl-CoA synthetase beta subunit: sucC.
  Itaconate <=> Itaconyl-CoA. Succinyl-CoA + Itaconate <=> Succinate + Itaconyl-CoA (R02407, EC 2.8.3.-). Catalysed by itaconate CoA-transferase: IGS68_05130.
  Glycerone phosphate <=> Methylglyoxal. Glycerone phosphate <=> Methylglyoxal + Orthophosphate (R01016, EC 4.2.3.3). Catalysed by methylglyoxal synthase: IGS68_31195.
  D-Fructose 6-phosphate <=> D-Fructose 1,6-bisphosphate. Diphosphate + D-Fructose 6-phosphate <=> Orthophosphate + D-Fructose 1,6-bisphosphate (R00764, EC 2.7.1.90). Catalysed by ATP-dependent phosphofructokinase / diphosphate-dependent phosphofructokinase: IGS68_07025.
  GTP <=> GMP. GTP + H2O <=> GMP + Diphosphate (R00426, EC 3.6.1.9). Catalysed by nucleoside triphosphate diphosphatase: mazG.
  GTP <=> Guanosine 3'-diphosphate 5'-triphosphate. ATP + GTP <=> AMP + Guanosine 3'-diphosphate 5'-triphosphate (R00429, EC 2.7.6.5). Catalysed by GTP diphosphokinase / guanosine-3',5'-bis(diphosphate) 3'-diphosphatase: IGS68_14570.
  Guanosine 3'-diphosphate 5'-triphosphate <=> Guanosine 3',5'-bis(diphosphate). Guanosine 3'-diphosphate 5'-triphosphate + H2O <=> Guanosine 3',5'-bis(diphosphate) + Orthophosphate (R03409, EC 3.6.1.11, 3.6.1.40). Catalysed by exopolyphosphatase / guanosine-5'-triphosphate,3'-diphosphate pyrophosphatase: IGS68_13060, IGS68_13770, IGS68_18350.
  Guanosine 3',5'-bis(diphosphate) <=> GDP. Guanosine 3',5'-bis(diphosphate) + H2O <=> GDP + Diphosphate (R00336, EC 3.1.7.2). Catalysed by GTP diphosphokinase / guanosine-3',5'-bis(diphosphate) 3'-diphosphatase: IGS68_14570.
  GDP <=> GTP. GTP + Pyruvate <=> GDP + Phosphoenolpyruvate (R00430, EC 2.7.1.40). Catalysed by pyruvate kinase: pyk, IGS68_32350.
  GTP <=> 3',5'-Cyclic GMP. GTP <=> 3',5'-Cyclic GMP + Diphosphate (R00434, EC 4.6.1.1). Catalysed by adenylate cyclase: IGS68_02180, IGS68_04620, IGS68_12270, IGS68_12810, IGS68_17290, IGS68_21195, IGS68_21625, IGS68_23370, IGS68_26770, IGS68_27545, IGS68_27785, IGS68_29230, IGS68_31335.
  Guanine <=> GMP. GMP + Diphosphate <=> Guanine + 5-Phospho-alpha-D-ribose 1-diphosphate (R01229, EC 2.4.2.22). Catalysed by xanthine phosphoribosyltransferase: gpt (IGS68_01170).
  Xanthine <=> Xanthosine 5'-phosphate. Xanthosine 5'-phosphate + Diphosphate <=> Xanthine + 5-Phospho-alpha-D-ribose 1-diphosphate (R02142, EC 2.4.2.22). Catalysed by xanthine phosphoribosyltransferase: gpt.
  Xanthosine 5'-phosphate <=> Xanthosine. Xanthosine 5'-phosphate + H2O <=> Xanthosine + Orthophosphate (R02719, EC 3.1.3.5). Catalysed by 5'-nucleotidase: IGS68_00850; 5'/3'-nucleotidase: surE; 5'-nucleotidase / UDP-sugar diphosphatase: IGS68_21705.
  Xanthosine <=> Xanthine. Xanthosine + Orthophosphate <=> Xanthine + alpha-D-Ribose 1-phosphate (R02297, EC 2.4.2.1). Catalysed by purine-nucleoside phosphorylase: IGS68_02150.
  dGTP <=> dGMP. dGTP + H2O <=> dGMP + Diphosphate (R01855, EC 3.6.1.-). Catalysed by XTP/dITP diphosphohydrolase: rdgB (IGS68_27045).
  dGTP <=> Deoxyguanosine. dGTP + H2O <=> Deoxyguanosine + Triphosphate (R01856, EC 3.1.5.1). Catalysed by dGTPase: IGS68_17435.
  Deoxyguanosine <=> dGMP. dGMP + H2O <=> Deoxyguanosine + Orthophosphate (R01968, EC 3.1.3.5, 3.1.3.89). Catalysed by 5'-nucleotidase: IGS68_00850; 5'/3'-nucleotidase: surE; 5'-nucleotidase: IGS68_02730; 5'-nucleotidase / UDP-sugar diphosphatase: IGS68_21705.
  Deoxyguanosine <=> Guanine. Deoxyguanosine + Orthophosphate <=> Guanine + 2-Deoxy-D-ribose 1-phosphate (R01969, EC 2.4.2.1). Catalysed by purine-nucleoside phosphorylase: IGS68_02150.
  Tetrahydrofolate <=> 10-Formyltetrahydrofolate. 10-Formyltetrahydrofolate + H2O <=> Formate + Tetrahydrofolate (R00944, EC 3.5.1.10). Catalysed by formyltetrahydrofolate deformylase: purU (IGS68_07415), purU (IGS68_28110).
  Folinic acid <=> 5,10-Methenyltetrahydrofolate. ATP + Folinic acid + H+ <=> ADP + Orthophosphate + 5,10-Methenyltetrahydrofolate (R02301, EC 6.3.3.2). Catalysed by 5-formyltetrahydrofolate cyclo-ligase: IGS68_15410.
  Tetrahydrofolate <=> 10-Formyltetrahydrofolate. L-Methionyl-tRNA + 10-Formyltetrahydrofolate <=> Tetrahydrofolate + N-Formylmethionyl-tRNA (R03940, EC 2.1.2.9). Catalysed by methionyl-tRNA formyltransferase: IGS68_01695.
  Tetrahydrofolate <=> 5,10-Methenyltetrahydrofolate. 5'-Phosphoribosylglycinamide + 5,10-Methenyltetrahydrofolate + H2O <=> 5'-Phosphoribosyl-N-formylglycinamide + Tetrahydrofolate (R04326, EC 2.1.2.2). Catalysed by phosphoribosylglycinamide formyltransferase 1: IGS68_18450.
  L-Methionine <=> Methanethiol. O-Acetyl-L-homoserine + Methanethiol <=> L-Methionine + Acetate (R00651, EC 2.5.1.49). Catalysed by O-acetylhomoserine (thiol)-lyase: IGS68_07155, IGS68_22440, IGS68_24540.
  Methanethiol <=> Hydrogen sulfide. Methanethiol + Oxygen + H2O <=> Hydrogen sulfide + Formaldehyde + Hydrogen peroxide (R01851, EC 1.8.3.4). Catalysed by methanethiol oxidase: IGS68_32820.
